Fatty acid metabolism - Streptomyces sp. S6
KEGG pathway stry01212
Organism: Streptomyces sp. S6 (Prokaryotes > Bacteria > Actinomycetota > Streptomyces)
Genes are placed on KEGG's reference pathway by orthology. The organism may not use every step.
Class: Pathway map

[beta-Oxidation (module M00087, complete in this genome)]
Step 1: Palmitoyl-CoA => trans-Hexadec-2-enoyl-CoA. Palmitoyl-CoA + FAD <=> trans-Hexadec-2-enoyl-CoA + FADH2 (R01279, EC 1.3.8.7, 1.3.8.8). Catalysed by acyl-CoA dehydrogenase: EQG64_02435, EQG64_05095; long-chain-acyl-CoA dehydrogenase: EQG64_10795.
Step 2: trans-Hexadec-2-enoyl-CoA <=> (S)-3-Hydroxyhexadecanoyl-CoA. (S)-3-Hydroxyhexadecanoyl-CoA <=> trans-Hexadec-2-enoyl-CoA + H2O (R04738, EC 4.2.1.17). Catalysed by enoyl-CoA hydratase: EQG64_25405, EQG64_29995; 3-hydroxyacyl-CoA dehydrogenase / enoyl-CoA hydratase / 3-hydroxybutyryl-CoA epimerase: EQG64_31215.
Step 3: (S)-3-Hydroxyhexadecanoyl-CoA <=> 3-Oxopalmitoyl-CoA. (S)-3-Hydroxyhexadecanoyl-CoA + NAD+ <=> 3-Oxopalmitoyl-CoA + NADH + H+ (R04737, EC 1.1.1.35). Catalysed by 3-hydroxyacyl-CoA dehydrogenase / enoyl-CoA hydratase / 3-hydroxybutyryl-CoA epimerase: EQG64_31215.
Step 4: 3-Oxopalmitoyl-CoA <=> Tetradecanoyl-CoA + Acetyl-CoA. Tetradecanoyl-CoA + Acetyl-CoA <=> CoA + 3-Oxopalmitoyl-CoA (R03991, EC 2.3.1.16). Catalysed by acetyl-CoA acyltransferase: EQG64_06820, EQG64_08550.
Step 5: Tetradecanoyl-CoA => trans-Tetradec-2-enoyl-CoA. Tetradecanoyl-CoA + FAD <=> trans-Tetradec-2-enoyl-CoA + FADH2 (R03990, EC 1.3.8.7, 1.3.8.8). Catalysed by acyl-CoA dehydrogenase: EQG64_02435, EQG64_05095; long-chain-acyl-CoA dehydrogenase: EQG64_10795.
Step 6: trans-Tetradec-2-enoyl-CoA <=> (S)-3-Hydroxytetradecanoyl-CoA. (S)-3-Hydroxytetradecanoyl-CoA <=> trans-Tetradec-2-enoyl-CoA + H2O (R04740, EC 4.2.1.17). Catalysed by enoyl-CoA hydratase: EQG64_25405, EQG64_29995; 3-hydroxyacyl-CoA dehydrogenase / enoyl-CoA hydratase / 3-hydroxybutyryl-CoA epimerase: EQG64_31215.
Step 7: (S)-3-Hydroxytetradecanoyl-CoA <=> 3-Oxotetradecanoyl-CoA. (S)-3-Hydroxytetradecanoyl-CoA + NAD+ <=> 3-Oxotetradecanoyl-CoA + NADH (R04739, EC 1.1.1.35). Catalysed by 3-hydroxyacyl-CoA dehydrogenase / enoyl-CoA hydratase / 3-hydroxybutyryl-CoA epimerase: EQG64_31215.
Step 8: 3-Oxotetradecanoyl-CoA <=> Lauroyl-CoA + Acetyl-CoA. Lauroyl-CoA + Acetyl-CoA <=> CoA + 3-Oxotetradecanoyl-CoA (R03858, EC 2.3.1.16). Catalysed by acetyl-CoA acyltransferase: EQG64_06820, EQG64_08550.
Step 9: Lauroyl-CoA => 2-trans-Dodecenoyl-CoA. Lauroyl-CoA + FAD <=> 2-trans-Dodecenoyl-CoA + FADH2 (R03857, EC 1.3.8.7, 1.3.8.8). Catalysed by acyl-CoA dehydrogenase: EQG64_02435, EQG64_05095; long-chain-acyl-CoA dehydrogenase: EQG64_10795.
Step 10: 2-trans-Dodecenoyl-CoA <=> (S)-3-Hydroxydodecanoyl-CoA. (S)-3-Hydroxydodecanoyl-CoA <=> 2-trans-Dodecenoyl-CoA + H2O (R04170, EC 4.2.1.17). Catalysed by enoyl-CoA hydratase: EQG64_25405, EQG64_29995; 3-hydroxyacyl-CoA dehydrogenase / enoyl-CoA hydratase / 3-hydroxybutyryl-CoA epimerase: EQG64_31215.
Step 11: (S)-3-Hydroxydodecanoyl-CoA <=> 3-Oxododecanoyl-CoA. (S)-3-Hydroxydodecanoyl-CoA + NAD+ <=> 3-Oxododecanoyl-CoA + NADH + H+ (R04741, EC 1.1.1.35). Catalysed by 3-hydroxyacyl-CoA dehydrogenase / enoyl-CoA hydratase / 3-hydroxybutyryl-CoA epimerase: EQG64_31215.
Step 12: 3-Oxododecanoyl-CoA <=> Decanoyl-CoA + Acetyl-CoA. Decanoyl-CoA + Acetyl-CoA <=> CoA + 3-Oxododecanoyl-CoA (R04742, EC 2.3.1.16). Catalysed by acetyl-CoA acyltransferase: EQG64_06820, EQG64_08550.
Step 13: Decanoyl-CoA => trans-Dec-2-enoyl-CoA. Decanoyl-CoA + FAD <=> trans-Dec-2-enoyl-CoA + FADH2 (R04754, EC 1.3.8.7, 1.3.8.8). Catalysed by acyl-CoA dehydrogenase: EQG64_02435, EQG64_05095; long-chain-acyl-CoA dehydrogenase: EQG64_10795.
Step 14: trans-Dec-2-enoyl-CoA <=> (S)-Hydroxydecanoyl-CoA. (S)-Hydroxydecanoyl-CoA <=> trans-Dec-2-enoyl-CoA + H2O (R04744, EC 4.2.1.17). Catalysed by enoyl-CoA hydratase: EQG64_25405, EQG64_29995; 3-hydroxyacyl-CoA dehydrogenase / enoyl-CoA hydratase / 3-hydroxybutyryl-CoA epimerase: EQG64_31215.
Step 15: (S)-Hydroxydecanoyl-CoA <=> 3-Oxodecanoyl-CoA. Reaction R04743. No gene is listed for this step.
Step 16: 3-Oxodecanoyl-CoA <=> Octanoyl-CoA + Acetyl-CoA. Octanoyl-CoA + Acetyl-CoA <=> CoA + 3-Oxodecanoyl-CoA (R03778, EC 2.3.1.16). Catalysed by acetyl-CoA acyltransferase: EQG64_06820, EQG64_08550.
Step 17: Octanoyl-CoA => trans-Oct-2-enoyl-CoA. Octanoyl-CoA + FAD <=> trans-Oct-2-enoyl-CoA + FADH2 (R03777, EC 1.3.8.7, 1.3.8.8). Catalysed by acyl-CoA dehydrogenase: EQG64_02435, EQG64_05095; long-chain-acyl-CoA dehydrogenase: EQG64_10795.
Step 18: trans-Oct-2-enoyl-CoA <=> (S)-3-Hydroxyoctanoyl-CoA. (S)-3-Hydroxyoctanoyl-CoA <=> trans-Oct-2-enoyl-CoA + H2O (R04746, EC 4.2.1.17). Catalysed by enoyl-CoA hydratase: EQG64_25405, EQG64_29995; 3-hydroxyacyl-CoA dehydrogenase / enoyl-CoA hydratase / 3-hydroxybutyryl-CoA epimerase: EQG64_31215.
Step 19: (S)-3-Hydroxyoctanoyl-CoA <=> 3-Oxooctanoyl-CoA. (S)-3-Hydroxyoctanoyl-CoA + NAD+ <=> 3-Oxooctanoyl-CoA + NADH + H+ (R04745, EC 1.1.1.35). Catalysed by 3-hydroxyacyl-CoA dehydrogenase / enoyl-CoA hydratase / 3-hydroxybutyryl-CoA epimerase: EQG64_31215.
Step 20: 3-Oxooctanoyl-CoA <=> Hexanoyl-CoA + Acetyl-CoA. Hexanoyl-CoA + Acetyl-CoA <=> CoA + 3-Oxooctanoyl-CoA (R04747, EC 2.3.1.16). Catalysed by acetyl-CoA acyltransferase: EQG64_06820, EQG64_08550.
Step 21: Hexanoyl-CoA => trans-Hex-2-enoyl-CoA. Hexanoyl-CoA + FAD <=> trans-Hex-2-enoyl-CoA + FADH2 (R04751, EC 1.3.8.7, 1.3.8.8). Catalysed by acyl-CoA dehydrogenase: EQG64_02435, EQG64_05095; long-chain-acyl-CoA dehydrogenase: EQG64_10795.
Step 22: trans-Hex-2-enoyl-CoA <=> (S)-Hydroxyhexanoyl-CoA. (S)-Hydroxyhexanoyl-CoA <=> trans-Hex-2-enoyl-CoA + H2O (R04749, EC 4.2.1.17). Catalysed by enoyl-CoA hydratase: EQG64_25405, EQG64_29995; 3-hydroxyacyl-CoA dehydrogenase / enoyl-CoA hydratase / 3-hydroxybutyryl-CoA epimerase: EQG64_31215.
Step 23: (S)-Hydroxyhexanoyl-CoA <=> 3-Oxohexanoyl-CoA. (S)-Hydroxyhexanoyl-CoA + NAD+ <=> 3-Oxohexanoyl-CoA + NADH + H+ (R04748, EC 1.1.1.35). Catalysed by 3-hydroxyacyl-CoA dehydrogenase / enoyl-CoA hydratase / 3-hydroxybutyryl-CoA epimerase: EQG64_31215.
Step 24: 3-Oxohexanoyl-CoA <=> Butanoyl-CoA + Acetyl-CoA. Acetyl-CoA + Butanoyl-CoA <=> CoA + 3-Oxohexanoyl-CoA (R01177, EC 2.3.1.16, 2.3.1.9). Catalysed by acetyl-CoA C-acetyltransferase: EQG64_00735, EQG64_06820, EQG64_08550, EQG64_12550, EQG64_14040, EQG64_25120, EQG64_31210.
Step 25: Butanoyl-CoA <=> Crotonoyl-CoA. Butanoyl-CoA + FAD <=> FADH2 + Crotonoyl-CoA (R01175, EC 1.3.8.7). Catalysed by acyl-CoA dehydrogenase: EQG64_02435, EQG64_05095.
Step 26: Crotonoyl-CoA <=> (S)-3-Hydroxybutanoyl-CoA. (S)-3-Hydroxybutanoyl-CoA <=> Crotonoyl-CoA + H2O (R03026, EC 4.2.1.17). Catalysed by enoyl-CoA hydratase: EQG64_25405, EQG64_29995; 3-hydroxyacyl-CoA dehydrogenase / enoyl-CoA hydratase / 3-hydroxybutyryl-CoA epimerase: EQG64_31215.
Step 27: (S)-3-Hydroxybutanoyl-CoA <=> Acetoacetyl-CoA. (S)-3-Hydroxybutanoyl-CoA + NAD+ <=> Acetoacetyl-CoA + NADH + H+ (R01975, EC 1.1.1.35). Catalysed by 3-hydroxyacyl-CoA dehydrogenase / enoyl-CoA hydratase / 3-hydroxybutyryl-CoA epimerase: EQG64_31215.
Step 28: Acetoacetyl-CoA <=> Acetyl-CoA. 2 Acetyl-CoA <=> CoA + Acetoacetyl-CoA (R00238, EC 2.3.1.16, 2.3.1.9). Catalysed by acetyl-CoA C-acetyltransferase: EQG64_00735, EQG64_06820, EQG64_08550, EQG64_12550, EQG64_14040, EQG64_25120, EQG64_31210.

[Fatty acid biosynthesis, initiation (module M00082, partly present)]
Step 1: Acetyl-CoA => Malonyl-CoA. ATP + Acetyl-CoA + HCO3- <=> ADP + Orthophosphate + Malonyl-CoA (R00742, EC 6.4.1.2). Catalysed by acetyl-CoA/propionyl-CoA/long-chain acyl-CoA carboxylase, biotin carboxylase, biotin carboxyl carrier protein: EQG64_22765.
Step 2: Malonyl-CoA => Malonyl-[acyl-carrier protein]. Malonyl-CoA + Acyl-carrier protein <=> CoA + Malonyl-[acyl-carrier protein] (R01626, EC 2.3.1.39). Catalysed by [acyl-carrier-protein] S-malonyltransferase: EQG64_00060, EQG64_15955.
Step 3: From the substrate of step 1: Acetyl-CoA => Acetyl-[acyl-carrier protein]. Reaction R01624. No gene is listed for this step.
Step 4: Acetyl-[acyl-carrier protein] + Malonyl-[acyl-carrier protein] => Acetoacetyl-[acp]. Acetyl-[acyl-carrier protein] + Malonyl-[acyl-carrier protein] <=> Acetoacetyl-[acp] + CO2 + Acyl-carrier protein (R04355, EC 2.3.1.179). Catalysed by 3-oxoacyl-[acyl-carrier-protein] synthase II: fabF (EQG64_08845).
Alternative to steps 3-4: Acetyl-CoA + Malonyl-[acyl-carrier protein] => Acetoacetyl-[acp]. Acetyl-CoA + Malonyl-[acyl-carrier protein] <=> Acetoacetyl-[acp] + CoA + CO2 (R10707, EC 2.3.1.180). Catalysed by 3-oxoacyl-[acyl-carrier-protein] synthase III: EQG64_00860, EQG64_08835, EQG64_30155, EQG64_30160.

[Further reactions]
Acetoacetyl-[acp] => (3R)-3-Hydroxybutanoyl-[acyl-carrier protein]. (3R)-3-Hydroxybutanoyl-[acyl-carrier protein] + NADP+ <=> Acetoacetyl-[acp] + NADPH + H+ (R04533, EC 1.1.1.100). Catalysed by 3-oxoacyl-[acyl-carrier protein] reductase: fabG (EQG64_00305), fabG (EQG64_05870), EQG64_05965, EQG64_15920, EQG64_32610.
(3R)-3-Hydroxybutanoyl-[acyl-carrier protein] => But-2-enoyl-[acyl-carrier protein]. (3R)-3-Hydroxybutanoyl-[acyl-carrier protein] <=> But-2-enoyl-[acyl-carrier protein] + H2O (R04428, EC 4.2.1.59). Catalysed by 3-hydroxyacyl-[acyl-carrier-protein] dehydratase: fabZ (EQG64_15910).
Butyryl-[acp] + Malonyl-[acyl-carrier protein] => 3-Oxohexanoyl-[acp]. Butyryl-[acp] + Malonyl-[acyl-carrier protein] <=> 3-Oxohexanoyl-[acp] + CO2 + Acyl-carrier protein (R04952, EC 2.3.1.179). Catalysed by 3-oxoacyl-[acyl-carrier-protein] synthase II: fabF.
3-Oxohexanoyl-[acp] => (3R)-3-Hydroxyhexanoyl-[acyl-carrier protein]. (3R)-3-Hydroxyhexanoyl-[acyl-carrier protein] + NADP+ <=> 3-Oxohexanoyl-[acp] + NADPH + H+ (R04953, EC 1.1.1.100). Catalysed by 3-oxoacyl-[acyl-carrier protein] reductase: fabG, EQG64_05965, EQG64_15920, EQG64_32610.
(3R)-3-Hydroxyhexanoyl-[acyl-carrier protein] => trans-Hex-2-enoyl-[acp]. (3R)-3-Hydroxyhexanoyl-[acyl-carrier protein] <=> trans-Hex-2-enoyl-[acp] + H2O (R04954, EC 4.2.1.59). Catalysed by 3-hydroxyacyl-[acyl-carrier-protein] dehydratase: fabZ.
Hexanoyl-[acp] + Malonyl-[acyl-carrier protein] => 3-Oxooctanoyl-[acp]. Hexanoyl-[acp] + Malonyl-[acyl-carrier protein] <=> 3-Oxooctanoyl-[acp] + CO2 + Acyl-carrier protein (R04957, EC 2.3.1.179). Catalysed by 3-oxoacyl-[acyl-carrier-protein] synthase II: fabF.
3-Oxooctanoyl-[acp] => (3R)-3-Hydroxyoctanoyl-[acyl-carrier protein]. (3R)-3-Hydroxyoctanoyl-[acyl-carrier protein] + NADP+ <=> 3-Oxooctanoyl-[acp] + NADPH + H+ (R04536, EC 1.1.1.100). Catalysed by 3-oxoacyl-[acyl-carrier protein] reductase: fabG, EQG64_05965, EQG64_15920, EQG64_32610.
(3R)-3-Hydroxyoctanoyl-[acyl-carrier protein] => trans-Oct-2-enoyl-[acp]. (3R)-3-Hydroxyoctanoyl-[acyl-carrier protein] <=> trans-Oct-2-enoyl-[acp] + H2O (R04537, EC 4.2.1.59). Catalysed by 3-hydroxyacyl-[acyl-carrier-protein] dehydratase: fabZ.
Octanoyl-[acp] + Malonyl-[acyl-carrier protein] => 3-Oxodecanoyl-[acp]. Octanoyl-[acp] + Malonyl-[acyl-carrier protein] <=> 3-Oxodecanoyl-[acp] + CO2 + Acyl-carrier protein (R04960, EC 2.3.1.179). Catalysed by 3-oxoacyl-[acyl-carrier-protein] synthase II: fabF.
3-Oxodecanoyl-[acp] => (3R)-3-Hydroxydecanoyl-[acyl-carrier protein]. (3R)-3-Hydroxydecanoyl-[acyl-carrier protein] + NADP+ <=> 3-Oxodecanoyl-[acp] + NADPH (R04534, EC 1.1.1.100). Catalysed by 3-oxoacyl-[acyl-carrier protein] reductase: fabG, EQG64_05965, EQG64_15920, EQG64_32610.
(3R)-3-Hydroxydecanoyl-[acyl-carrier protein] => trans-Dec-2-enoyl-[acp]. (3R)-3-Hydroxydecanoyl-[acyl-carrier protein] <=> trans-Dec-2-enoyl-[acp] + H2O (R04535, EC 4.2.1.59). Catalysed by 3-hydroxyacyl-[acyl-carrier-protein] dehydratase: fabZ.
Decanoyl-[acp] + Malonyl-[acyl-carrier protein] => 3-Oxododecanoyl-[acp]. Decanoyl-[acp] + Malonyl-[acyl-carrier protein] <=> 3-Oxododecanoyl-[acp] + CO2 + Acyl-carrier protein (R04963, EC 2.3.1.179). Catalysed by 3-oxoacyl-[acyl-carrier-protein] synthase II: fabF.
3-Oxododecanoyl-[acp] => (3R)-3-Hydroxydodecanoyl-[acyl-carrier protein]. (3R)-3-Hydroxydodecanoyl-[acyl-carrier protein] + NADP+ <=> 3-Oxododecanoyl-[acp] + NADPH + H+ (R04964, EC 1.1.1.100). Catalysed by 3-oxoacyl-[acyl-carrier protein] reductase: fabG, EQG64_05965, EQG64_15920, EQG64_32610.
(3R)-3-Hydroxydodecanoyl-[acyl-carrier protein] => trans-Dodec-2-enoyl-[acp]. (3R)-3-Hydroxydodecanoyl-[acyl-carrier protein] <=> trans-Dodec-2-enoyl-[acp] + H2O (R04965, EC 4.2.1.59). Catalysed by 3-hydroxyacyl-[acyl-carrier-protein] dehydratase: fabZ.
Dodecanoyl-[acyl-carrier protein] + Malonyl-[acyl-carrier protein] => 3-Oxotetradecanoyl-[acp]. Dodecanoyl-[acyl-carrier protein] + Malonyl-[acyl-carrier protein] <=> 3-Oxotetradecanoyl-[acp] + CO2 + Acyl-carrier protein (R04726, EC 2.3.1.179). Catalysed by 3-oxoacyl-[acyl-carrier-protein] synthase II: fabF.
3-Oxotetradecanoyl-[acp] => (3R)-3-Hydroxytetradecanoyl-[acyl-carrier protein]. (3R)-3-Hydroxytetradecanoyl-[acyl-carrier protein] + NADP+ <=> 3-Oxotetradecanoyl-[acp] + NADPH + H+ (R04566, EC 1.1.1.100). Catalysed by 3-oxoacyl-[acyl-carrier protein] reductase: fabG, EQG64_05965, EQG64_15920, EQG64_32610.
(3R)-3-Hydroxytetradecanoyl-[acyl-carrier protein] => trans-Tetradec-2-enoyl-[acp]. (3R)-3-Hydroxytetradecanoyl-[acyl-carrier protein] <=> trans-Tetradec-2-enoyl-[acp] + H2O (R04568, EC 4.2.1.59). Catalysed by 3-hydroxyacyl-[acyl-carrier-protein] dehydratase: fabZ.
Tetradecanoyl-[acp] + Malonyl-[acyl-carrier protein] => 3-Oxohexadecanoyl-[acp]. Tetradecanoyl-[acp] + Malonyl-[acyl-carrier protein] <=> 3-Oxohexadecanoyl-[acp] + CO2 + Acyl-carrier protein (R04968, EC 2.3.1.179). Catalysed by 3-oxoacyl-[acyl-carrier-protein] synthase II: fabF.
3-Oxohexadecanoyl-[acp] => (3R)-3-Hydroxypalmitoyl-[acyl-carrier protein]. (3R)-3-Hydroxypalmitoyl-[acyl-carrier protein] + NADP+ <=> 3-Oxohexadecanoyl-[acp] + NADPH + H+ (R04543, EC 1.1.1.100). Catalysed by 3-oxoacyl-[acyl-carrier protein] reductase: fabG, EQG64_05965, EQG64_15920, EQG64_32610.
(3R)-3-Hydroxypalmitoyl-[acyl-carrier protein] => trans-Hexadec-2-enoyl-[acp]. (3R)-3-Hydroxypalmitoyl-[acyl-carrier protein] <=> trans-Hexadec-2-enoyl-[acp] + H2O (R04544, EC 4.2.1.59). Catalysed by 3-hydroxyacyl-[acyl-carrier-protein] dehydratase: fabZ.
Hexadecanoic acid => Palmitoyl-CoA. ATP + Hexadecanoic acid + CoA <=> AMP + Palmitoyl-CoA + Diphosphate (R01280, EC 6.2.1.3). Catalysed by long-chain-fatty-acid---CoA ligase: EQG64_00805, EQG64_07445, EQG64_14035.
Hexadecanoyl-[acp] => 3-Oxostearoyl-[acp]. Hexadecanoyl-[acp] + Malonyl-[acyl-carrier protein] <=> 3-Oxostearoyl-[acp] + Acyl-carrier protein + CO2 (R07762, EC 2.3.1.179). Catalysed by 3-oxoacyl-[acyl-carrier-protein] synthase II: fabF.
3-Oxostearoyl-[acp] => (3R)-3-Hydroxyoctadecanoyl-[acyl-carrier protein]. 3-Oxostearoyl-[acp] + NADPH + H+ <=> (3R)-3-Hydroxyoctadecanoyl-[acyl-carrier protein] + NADP+ (R07763, EC 1.1.1.100). Catalysed by 3-oxoacyl-[acyl-carrier protein] reductase: fabG, EQG64_05965, EQG64_15920, EQG64_32610.
(3R)-3-Hydroxyoctadecanoyl-[acyl-carrier protein] => (2E)-Octadecenoyl-[acp]. (3R)-3-Hydroxyoctadecanoyl-[acyl-carrier protein] <=> (2E)-Octadecenoyl-[acp] + H2O (R07764, EC 2.3.1.-, 4.2.1.-). Catalysed by 3-hydroxyacyl-[acyl-carrier-protein] dehydratase: fabZ.
Links Octadecanoyl-[acyl-carrier protein] and Oleoyl-[acyl-carrier protein]. Octadecanoyl-[acyl-carrier protein] + 2 Reduced ferredoxin + Oxygen + 2 H+ <=> Oleoyl-[acyl-carrier protein] + 2 Oxidized ferredoxin + 2 H2O (R03370, EC 1.14.19.2). Catalysed by acyl-[acyl-carrier protein] desaturase: EQG64_31160.
Links Stearoyl-CoA and Oleoyl-CoA. Stearoyl-CoA + 2 Ferrocytochrome b5 + Oxygen + 2 H+ <=> Oleoyl-CoA + 2 Ferricytochrome b5 + 2 H2O (R02222, EC 1.14.19.1). Catalysed by stearoyl-CoA desaturase (Delta-9 desaturase): EQG64_12990.

[Modules complete in this genome]
beta-Oxidation, acyl-CoA synthesis (M00086)
beta-Oxidation (M00087)
